Gut microbiome atlas model msp_0279: Pentose phosphate pathway
Organism: Cloacibacillus porcorum (metagenomic species pangenome msp_0279)
14 reactions.
The model file names no subsystems; reactions are grouped by the subsystem or pathway that their identifiers have in BiGG, VMH, KEGG or MetaCyc, so a group may be only a fragment of its pathway.

1. ATP:D-ribose 5-phosphotransferase (rxn00772), EC 2.7.1.15
   ATP + D-Ribose => ADP + ribose-5-phosphate  (cytosol)

2. ATP:D-ribose-5-phosphate pyrophosphotransferase (rxn00770), EC 2.7.6.1
   ATP + ribose-5-phosphate => AMP + PRPP  (cytosol)

3. D-Ribose 1,5-phosphomutase (rxn00778), EC 5.4.2.2, 5.4.2.7
   Ribose 1-phosphate <=> ribose-5-phosphate  (cytosol)

4. 2-Deoxy-D-ribose-5-phosphate acetaldehyde-lyase (rxn00784), EC 4.1.2.4
   deoxyribose-5-phosphate <=> Acetaldehyde + Glyceraldehyde3-phosphate  (cytosol)

5. Sedoheptulose-7-phosphate:D-glyceraldehyde-3-phosphate (rxn01200), EC 2.2.1.1
   Glyceraldehyde3-phosphate + Sedoheptulose7-phosphate => ribose-5-phosphate + D-Xylulose5-phosphate  (cytosol)

6. D-Ribulose-5-phosphate 3-epimerase (rxn01116), EC 5.1.3.1
   D-Ribulose5-phosphate <=> D-Xylulose5-phosphate  (cytosol)

7. beta-D-Glucose:NAD+ 1-oxoreductase (rxn01108), EC 1.1.1.47
   NAD + beta-D-Glucose <=> NADH + H+ + Gluconolactone  (cytosol)

8. beta-D-Glucose:NADP+ 1-oxoreductase (rxn01109), EC 1.1.1.47
   NADP + beta-D-Glucose <=> NADPH + H+ + Gluconolactone  (cytosol)

9. D-gluconate:NADP+ oxidoreductase (rxn01277), EC 1.1.1.215
   NADPH + H+ + 2-Dehydro-D-gluconate => NADP + GLCN  (cytosol)

10. ATP:D-Gluconate 6-phosphotransferase (rxn01275), EC 2.7.1.12
   ATP + GLCN => ADP + 6-Phospho-D-gluconate  (cytosol)

11. Deoxyribokinase (rxn01987), EC 2.7.1.15
   ADP + deoxyribose-5-phosphate <=> ATP + Thyminose  (cytosol)

12. D-glucose:ubiquinone oxidoreductase (rxn07122), EC 1.1.5.2
   D-Glucose + Q => Gluconolactone + QH2  (cytosol)

13. glyceraldehyde ferredoxin oxidoreductase (rxn14108), EC 1.2.7.5
   H2O + D-Glyceraldehyde + Oxidizedferredoxin <=> H+ + Glycerate + Reducedferredoxin  (cytosol)

14. glycerate kinase (rxn08647), EC 2.7.1.31
   ATP + Glycerate => ADP + 2-Phospho-D-glycerate  (cytosol)